One subsystem of Lactobacillus crispatus strain UMNLC20 (Tjmoutinho/Lactobacillus), a genome-scale metabolic model of Lactobacillus crispatus: 8 reactions and 5 genes.
The model file names no subsystems; reactions are grouped by the subsystem or pathway that their identifiers have in BiGG, VMH, KEGG or MetaCyc, so a group may be only a fragment of its pathway.

1. D-ribulose 5-phosphate formate-lyase (L-3,4-dihydroxybutan-2-one 4-phosphate-forming), EC 4.1.99.12
   D-Ribulose5-phosphate → Formate + H+ + 3-4-dihydroxy-2-butanone4-phosphate  (cytosol)
   Genes: 47770__SBML_DOTTSBML_DOT__peg_._1821 and 47770__SBML_DOTTSBML_DOT__peg_._1821

2. 5-amino-6-(D-ribitylamino)uracil butanedionetransferase, EC 2.5.1.78
   4--1-D-Ribitylamino-5-aminouracil + 3-4-dihydroxy-2-butanone4-phosphate ⇌ 2 H2O + Phosphate + H+ + 6-7-Dimethyl-8--1-D-ribityllumazine  (cytosol)
   Genes: 47770__SBML_DOTTSBML_DOT__peg_._1822

3. 6,7-Dimethyl-8-(1-D-ribityl)lumazine:6,7-dimethyl-8-(1-D-ribityl)lumazine 2,3-butanediyltransferase, EC 2.5.1.9
   H+ + 2 6-7-Dimethyl-8--1-D-ribityllumazine → Riboflavin + 4--1-D-Ribitylamino-5-aminouracil  (cytosol)
   Genes: 47770__SBML_DOTTSBML_DOT__peg_._1820

4. ATP:riboflavin 5'-phosphotransferase, EC 2.7.1.26
   ATP + Riboflavin ⇌ ADP + FMN + H+  (cytosol)
   Genes: 47770__SBML_DOTTSBML_DOT__peg_._2087 and 47770__SBML_DOTTSBML_DOT__peg_._2087

5. ATP:FMN adenylyltransferase, EC 2.7.7.2
   ATP + FMN → PPi + FAD  (cytosol)
   Genes: 47770__SBML_DOTTSBML_DOT__peg_._2087 and 47770__SBML_DOTTSBML_DOT__peg_._2087

6. GTP 7,8-8,9-dihydrolase (diphosphate-forming), EC 3.5.4.25
   3 H2O + GTP → PPi + Formate + 3 H+ + 2,5-Diamino-6-(5'-phosphoribosylamino)-4-pyrimidineone  (cytosol)
   Genes: 47770__SBML_DOTTSBML_DOT__peg_._1821

7. 2,5-Diamino-6-hydroxy-4-(5-phosphoribosylamino)-pyrimidine 2-aminohydrolase, EC 3.5.4.26
   H2O + H+ + 2,5-Diamino-6-(5'-phosphoribosylamino)-4-pyrimidineone → NH3 + 5-Amino-6--5-phosphoribosylaminouracil  (cytosol)
   Genes: 47770__SBML_DOTTSBML_DOT__peg_._1819 and 47770__SBML_DOTTSBML_DOT__peg_._1819

8. 5-amino-6-(5-phosphoribitylamino)uracil:NADP+ 1'-oxidoreductase, EC 1.1.1.193
   NADP + 5-Amino-6--5-phosphoribitylaminouracil ⇌ NADPH + H+ + 5-Amino-6--5-phosphoribosylaminouracil  (cytosol)
   Genes: 47770__SBML_DOTTSBML_DOT__peg_._1819 or 47770__SBML_DOTTSBML_DOT__peg_._1819

Subsystem: Riboflavin metabolism